Exchange and demand reactions in an organism or community that the file does not name
Subsystem of Jol_et_al2012_Yeast_network_EFM_NET_analysis_with_xylose (HaoLuoChalmers/efm), a genome-scale metabolic model of an organism or community that the file does not name. It holds 15 reactions.

Boundary reactions, extracellular, leaves the system: ac; co2tot; etoh; glc-D; glyc; xyl-D; xylit; h; h2o; nh4; o2; pi; pyr; so4; succ.